Achromobacter xylosoxidans PCF1_G1418 (cristalzucsd/Achromobacter_xylosoxidans): Lipopolysaccharide Biosynthesis / Recycling
Organism: Achromobacter xylosoxidans
43 reactions and 36 genes.
The model file names no subsystems; reactions are grouped by the subsystem or pathway that their identifiers have in BiGG, VMH, KEGG or MetaCyc, so a group may be only a fragment of its pathway.

- Phosphoenolpyruvate + H2O + D-Arabinose 5-phosphate -> Phosphate + 3-Deoxy-D-manno-octulosonate 8-phosphate in the cytoplasm. 3-deoxy -D-manno-octulosonic -acid 8-phosphate synthase (EC 2.5.1.55), encoded by fig|222.450.peg.3805.
- H2O + 3-Deoxy-D-manno-octulosonate 8-phosphate -> Phosphate + 3-Deoxy-D-manno-2-octulosonate in the cytoplasm. 3-deoxy-manno-octulosonate-8-phosphatase (EC 3.1.3.45), encoded by fig|222.450.peg.2053.
- CTP + 3-Deoxy-D-manno-2-octulosonate -> Diphosphate + CMP-3-deoxy-D-manno-octulosonate in the cytoplasm. 3-deoxy-manno-octulosonate cytidylyltransferase (EC 2.7.7.38), encoded by fig|222.450.peg.3715.
- CMP-3-deoxy-D-manno-octulosonate + 2,3,2'3'-Tetrakis(beta-hydroxymyristoyl)-D-glucosaminyl-1,6-beta-D-glucosamine 1,4'-bisphosphate -> H+ + CMP + KDO-lipid IV(A) in the cytoplasm. 3-deoxy-D-manno-octulosonic acid transferase (EC 2.4.99.12), encoded by fig|222.450.peg.1910.
- CMP-3-deoxy-D-manno-octulosonate + KDO-lipid IV(A) -> H+ + CMP + KDO(2)-lipid IV(A) in the cytoplasm. 3-deoxy-D-manno-octulosonic acid transferase (EC 2.4.99.13), encoded by fig|222.450.peg.1910.
- Dodecanoyl-ACP (n-C12:0ACP) + KDO(2)-lipid IV(A) -> KDO(2)-lipid IV(A) with laurate + Acyl carrier protein in the cytoplasm. Endotoxin Synthesis (lauroyl transferase) (EC 2.3.1.241), encoded by fig|222.450.peg.1942 or fig|222.450.peg.1942.
- UDP-N-acetyl-D-glucosamine + (R)-3-Hydroxytetradecanoyl-[acyl-carrier protein] <-> UDP-3-O-(3-hydroxytetradecanoyl)-N-acetylglucosamine + Acyl carrier protein in the cytoplasm. UDP-N-acetylglucosamine acyltransferase (EC 2.3.1.129), encoded by fig|222.450.peg.4978.
- UDP-3-O-(3-hydroxytetradecanoyl)-N-acetylglucosamine + H2O -> Acetate + UDP-3-O-(3-hydroxytetradecanoyl)-D-glucosamine in the cytoplasm. UDP-3-O-acetylglucosamine deacetylase (EC 3.5.1.108), encoded by fig|222.450.peg.872.
- UDP-3-O-(3-hydroxytetradecanoyl)-D-glucosamine + (R)-3-Hydroxytetradecanoyl-[acyl-carrier protein] -> H+ + UDP-2,3-bis(3-hydroxytetradecanoyl)glucosamine + Acyl carrier protein in the cytoplasm. UDP-3-O-(3-hydroxymyristoyl)glucosamine acyltransferase (EC 2.3.1.191), encoded by fig|222.450.peg.4980.
- UDP-2,3-bis(3-hydroxytetradecanoyl)glucosamine + H2O -> 2 H+ + UMP + 2,3-Bis(3-hydroxytetradecanoyl)-beta-D-glucosaminyl 1-phosphate in the cytoplasm. UDP-sugar hydrolase (EC 3.6.1.54), encoded by fig|222.450.peg.3292.
- 2,3-Bis(3-hydroxytetradecanoyl)-beta-D-glucosaminyl 1-phosphate + UDP-2,3-bis(3-hydroxytetradecanoyl)glucosamine -> H+ + Lipid A Disaccharide + UDP in the cytoplasm. Lipid A disaccaride synthase (EC 2.4.1.182), encoded by fig|222.450.peg.4977.
- ATP + Lipid A Disaccharide -> H+ + ADP + 2,3,2'3'-Tetrakis(beta-hydroxymyristoyl)-D-glucosaminyl-1,6-beta-D-glucosamine 1,4'-bisphosphate in the cytoplasm. Tetraacyldisaccharide 4'kinase (EC 2.7.1.130), encoded by fig|222.450.peg.3718.
- KDO(2)-lipid IV(A) with laurate + Myristoyl-ACP (n-C14:0ACP) -> KDO(2)-lipid (A) + Acyl carrier protein in the cytoplasm. Endotoxin Synthesis (myristoyl transferase) (EC 2.3.1.243), encoded by fig|222.450.peg.1941.
- KDO(2)-lipid (A) [cytoplasm] + ATP [cytoplasm] + H2O [cytoplasm] -> H+ [cytoplasm] + ADP [cytoplasm] + Phosphate [cytoplasm] + KDO(2)-lipid (A) [periplasm]. Lipid A transport via ABC system (periplasm), encoded by fig|222.450.peg.5644.
- KDO(2)-lipid (A) [periplasm] + ATP [cytoplasm] + H2O [cytoplasm] -> H+ [cytoplasm] + ADP [cytoplasm] + Phosphate [cytoplasm] + KDO(2)-lipid (A) [extracellular]. Lipid A transport via ABC system (periplasm to extracellular), encoded by (fig|222.450.peg.3041 or fig|222.450.peg.3041) and fig|222.450.peg.2050 and fig|222.450.peg.2051 and fig|222.450.peg.362 and fig|222.450.peg.1104 and fig|222.450.peg.2052 and fig|222.450.peg.816.
- H+ + KDO(2)-lipid (A) + Hexadecanoate (n-C16:0) -> Hepta-acylated KDO(2)-lipid (A) + H2O in the extracellular. Lipid A:hexadecanoate transferase (n-C16:0) (extracellular membrane), encoded by fig|222.450.peg.860.
- ADP-L-glycero-D-manno-heptose + KDO(2)-lipid (A) -> H+ + Heptosyl-kdo2-lipidA + ADP in the cytoplasm. Heptosyltransferase I (LPS core synthesis) (EC 2.4), encoded by fig|222.450.peg.1909.
- ADP-L-glycero-D-manno-heptose + Heptosyl-kdo2-lipidA -> H+ + ADP + Heptosyl-heptosyl-kdo2-lipidA in the cytoplasm. Heptosyltransferase II (LPS core synthesis) (EC 2), encoded by fig|222.450.peg.3164.
- Cis-hexadec-9-enoyl-[acyl-carrier protein] (n-C16:1) + KDO(2)-lipid IV(A) -> KDO(2)-lipid IV(A) with palmitoleoyl + Acyl carrier protein in the cytoplasm. Endotoxin Synthesis (palmitoleoyl ACP), encoded by fig|222.450.peg.1941.
- KDO(2)-lipid IV(A) with palmitoleoyl + Myristoyl-ACP (n-C14:0ACP) -> Cold adapted KDO(2)-lipid (A) + Acyl carrier protein in the cytoplasm. Endotoxin Synthesis (myristoyl transferase), encoded by fig|222.450.peg.1941.
- ATP [cytoplasm] + H2O [cytoplasm] + Cold adapted KDO(2)-lipid (A) [cytoplasm] -> H+ [cytoplasm] + Cold adapted KDO(2)-lipid (A) [periplasm] + ADP [cytoplasm] + Phosphate [cytoplasm]. Lipid (cold) A transport via ABC system (periplasm), encoded by fig|222.450.peg.5644.
- Cold adapted KDO(2)-lipid (A) [periplasm] + ATP [cytoplasm] + H2O [cytoplasm] -> H+ [cytoplasm] + ADP [cytoplasm] + Cold adapted KDO(2)-lipid (A) [extracellular] + Phosphate [cytoplasm]. Cold lipid A transport via ABC system (periplasm to extracellular), encoded by fig|222.450.peg.2050.
- Inner core oligosaccharide lipid A (E coli) + UDPglucose -> H+ + Glucosyl-inner core oligosaccharide lipid A + UDP in the cytoplasm. Glucosyltransferase I (LPS core synthesis), encoded by fig|222.450.peg.5653.
- Glucosyl-galactosyl-glucosyl-inner core oligosaccharide lipid A + UDPglucose -> H+ + Glucosyl-glucosyl-galactosyl-glucosyl-inner core oligosaccharide lipid A + UDP in the cytoplasm. Glucosyltransferase III (LPS core synthesis), encoded by fig|222.450.peg.5651.
- ADP-L-glycero-D-manno-heptose + Glucosyl-glucosyl-galactosyl-glucosyl-inner core oligosaccharide lipid A -> H+ + ADP + Core oligosaccharide lipid A in the cytoplasm. Heptosyltransferase IV (LPS core synthesis) (EC 2.4.1.56), encoded by fig|222.450.peg.5489.
- ATP [cytoplasm] + H2O [cytoplasm] + Core oligosaccharide lipid A [cytoplasm] -> H+ [cytoplasm] + ADP [cytoplasm] + Phosphate [cytoplasm] + Core oligosaccharide lipid A [periplasm]. Core oligosaccharide lipid A transport via ABC system (periplasm), encoded by fig|222.450.peg.5644.
- ATP [cytoplasm] + Core oligosaccharide lipid A [periplasm] + H2O [cytoplasm] -> H+ [cytoplasm] + ADP [cytoplasm] + Phosphate [cytoplasm] + Core oligosaccharide lipid A [extracellular]. Core oligosaccharide lipid A transport via ABC system (periplasm to extracellular), encoded by (fig|222.450.peg.3041 or fig|222.450.peg.3041) and fig|222.450.peg.2050 and fig|222.450.peg.2051 and fig|222.450.peg.362 and fig|222.450.peg.1104 and fig|222.450.peg.2052 and fig|222.450.peg.816.
- H+ + Core oligosaccharide lipid A + Hexadecanoate (n-C16:0) -> Hepta-acylated core oligosaccharide lipid A (E. coli) + H2O in the extracellular. Core oligosaccharide lipid A:hexadecanoate transferase (n-C16:0) (extracellular membrane), encoded by fig|222.450.peg.860.
- Undecaprenyl-diphospho N-acetylglucosamine-N-acetylmannosaminuronate-N-acetamido-4,6-dideoxy-D-galactose [cytoplasm] -> Undecaprenyl-diphospho N-acetylglucosamine-N-acetylmannosaminuronate-N-acetamido-4,6-dideoxy-D-galactose [periplasm]. Enterobacterial common antigen transferase (flippase, cytoplasm to periplasm), encoded by fig|222.450.peg.1959.
- Uridine 5''-diphospho-{beta}-4-deoxy-4-formamido-L-arabinose + Undecaprenyl phosphate -> Undecaprenyl phosphate-4-amino-4-formyl-L-arabinose + UDP in the cytoplasm. Undecaprenyl phosphate-L-Ara4FN transferase, encoded by fig|222.450.peg.951.
- ATP [cytoplasm] + KDO(2)-lipid IV(A) [periplasm] + H2O [cytoplasm] -> H+ [cytoplasm] + ADP [cytoplasm] + Phosphate [cytoplasm] + KDO(2)-lipid IV(A) [extracellular]. KDO(2)-lipid IV A transport via ABC system (periplasm to extracellular), encoded by fig|222.450.peg.2050.
- ATP [cytoplasm] + 4-Amino-4-deoxy-L-arabinose modified core oligosaccharide lipid A [periplasm] + H2O [cytoplasm] -> H+ [cytoplasm] + ADP [cytoplasm] + Phosphate [cytoplasm] + 4-Amino-4-deoxy-L-arabinose modified core oligosaccharide lipid A [extracellular]. Arabinose modified core oligosaccharide lipid A transport via ABC system (periplasm to extracellular), encoded by fig|222.450.peg.2050.
- ATP [cytoplasm] + (enterobacterial common antigen)x4 core oligosaccharide lipid A [periplasm] + H2O [cytoplasm] -> H+ [cytoplasm] + ADP [cytoplasm] + Phosphate [cytoplasm] + (enterobacterial common antigen)x4 core oligosaccharide lipid A [extracellular]. Enterobacterial common antigen (x4) core oligosaccharide lipid A transport via ABC system (periplasm to extracellular), encoded by fig|222.450.peg.134.
- Core oligosaccharide lipid A diphosphate [periplasm] + ATP [cytoplasm] + H2O [cytoplasm] -> H+ [cytoplasm] + ADP [cytoplasm] + Phosphate [cytoplasm] + Core oligosaccharide lipid A diphosphate [extracellular]. Core oligosaccharide lipid A diphosphate transport via ABC system (periplasm to extracellular), encoded by fig|222.450.peg.2050.
- Sedoheptulose 7-phosphate -> D-Glycero-D-manno-heptose 7-phosphate in the cytoplasm. Sedoheptulose 7-phosphate isomerase (EC 5.3.1.28), encoded by fig|222.450.peg.2038.
- ATP + D-Glycero-D-manno-heptose 7-phosphate -> H+ + ADP + D-Glycero-D-manno-heptose 1,7-bisphosphate in the cytoplasm. D-glycero-D-manno-heptose 7-phosphate kinase, encoded by fig|222.450.peg.224.
- H2O + D-Glycero-D-manno-heptose 1,7-bisphosphate -> Phosphate + D-Glycero-D-manno-heptose 1-phosphate in the cytoplasm. D-glycero-D-manno-heptose 1,7-bisphosphate phosphatase, encoded by fig|222.450.peg.804.
- H+ + ATP + D-Glycero-D-manno-heptose 1-phosphate -> Diphosphate + ADP-D-glycero-D-manno-heptose in the cytoplasm. D-glycero-D-manno-hepose 1-phosphate adenyltransferase (EC 2.7.7.70), encoded by fig|222.450.peg.1217 or fig|222.450.peg.224.
- ADP-D-glycero-D-manno-heptose -> ADP-L-glycero-D-manno-heptose in the cytoplasm. ADP-D-glycero-D-manno-heptose epimerase (EC 5.1.3.20), encoded by fig|222.450.peg.223.
- ADP-L-glycero-D-manno-heptose + Phospho-heptosyl-heptosyl-kdo2-lipidA -> Heptosyl-phospho-heptosyl-heptosyl-kdo2-lipidA + H+ + ADP in the cytoplasm. Heptosyltransferase III (LPS core synthesis), encoded by fig|222.450.peg.1909.
- ATP [cytoplasm] + Phosphoethanolamine KDO(2)-lipid (A) [periplasm] + H2O [cytoplasm] -> H+ [cytoplasm] + ADP [cytoplasm] + Phosphate [cytoplasm] + Phosphoethanolamine KDO(2)-lipid (A) [extracellular]. Phosphoethanolamine lipid A transport via ABC system (periplasm to extracellular), encoded by fig|222.450.peg.1712.
- L-Glutamate + UDP-4-keto-pyranose <-> 2-Oxoglutarate + Uridine 5''-diphospho-{beta}-4-deoxy-4-amino-L-arabinose in the cytoplasm. UDP-4''-ketopentose:UDP-4-amino-4-deoxy-L-arabinose aminotransferase (EC 2.6.1.87), encoded by fig|222.450.peg.1904.
- ATP [cytoplasm] + H2O [cytoplasm] + (O16 antigen)x4 core oligosaccharide lipid A [periplasm] -> H+ [cytoplasm] + (O16 antigen)x4 core oligosaccharide lipid A [extracellular] + ADP [cytoplasm] + Phosphate [cytoplasm]. O16 antigen (x4) core oligosaccharide lipid A transport via ABC system (periplasm to extracellular), encoded by (fig|222.450.peg.3041 or fig|222.450.peg.3041) and fig|222.450.peg.2050 and fig|222.450.peg.2051 and fig|222.450.peg.362 and fig|222.450.peg.1104 and fig|222.450.peg.2052 and fig|222.450.peg.816.

Genes: fig|222.450.peg.3292, fig|222.450.peg.4977, fig|222.450.peg.3715, fig|222.450.peg.1942, fig|222.450.peg.1941, fig|222.450.peg.804, fig|222.450.peg.223, fig|222.450.peg.1217, fig|222.450.peg.224, fig|222.450.peg.3805, fig|222.450.peg.2053, fig|222.450.peg.872, fig|222.450.peg.860, fig|222.450.peg.5653, fig|222.450.peg.5644, fig|222.450.peg.5651, fig|222.450.peg.1959, fig|222.450.peg.951, fig|222.450.peg.2050, fig|222.450.peg.134, fig|222.450.peg.1909, fig|222.450.peg.2038, fig|222.450.peg.1910, fig|222.450.peg.3718, fig|222.450.peg.1712, fig|222.450.peg.5489, fig|222.450.peg.4978, fig|222.450.peg.4980, fig|222.450.peg.3164, fig|222.450.peg.1904, fig|222.450.peg.3041, fig|222.450.peg.2051, fig|222.450.peg.362, fig|222.450.peg.1104, fig|222.450.peg.2052, fig|222.450.peg.816